# Biotin metabolism - Novosphingobium sp. BL-52-GroH
KEGG pathway novb00780
Organism: Novosphingobium sp. BL-52-GroH (Prokaryotes > Bacteria > Alphaproteobacteria > Novosphingobium)
Derived from the reference map by orthology, which does not show that the pathway is active here.
Only part of this genome's gene assignments is listed here.
Class: Metabolism > Metabolism of cofactors and vitamins

Biotin (vitamin H or vitamin B7) is the essential cofactor of biotin-dependent carboxylases, such as pyruvate carboxylase and acetyl-CoA carboxylase. Mammals cannot synthesize biotin, while in bacteria, fungi, and plants it is synthesized from pimelate thioester through different pathways. In E. coli and many organisms, pimelate thioester is derived from malonyl-ACP. The pathway starts with the methylation to malonyl-ACP methyl ester, followed by the fatty acid chain elongation cycle to form pimeloyl-ACP methyl ester, which is then demethylated to form pimeloyl-ACP. Pimeloyl-ACP is converted to biotin through the final four steps in the biotin bicyclic ring assembly, which are conserved among biotin-producing organisms. In B. subtilis, biotin is derived from pimeloyl-ACP formed by oxidative cleavage of long-chain acyl-ACPs. Some bacteria synthesize biotin from pimeloyl-CoA derived from pimelate. Biotin is covalently attached to biotin-dependent carboxylase by biotin protein ligase, also known as holocarboxylase synthase in mammals, to form an active holocarboxylase. After degradation of the biotinylated carboxylase into biocytin, it is further degraded by biotinidase to release free biotin, which is recycled in holocarboxylase synthesis. Biotin is catabolized by beta-oxidation of the valeric acid side chain or oxidation of sulfur in the heterocyclic ring.

## Pimeloyl-ACP biosynthesis, BioC-BioH pathway, malonyl-ACP => pimeloyl-ACP (module M00572, complete in this genome)
1. Malonyl-[acyl-carrier protein] => Malonyl-[acp] methyl ester. Reaction R09543.
2. Malonyl-[acp] methyl ester => 3-Ketoglutaryl-[acp] methyl ester. Malonyl-[acp] methyl ester + Malonyl-[acyl-carrier protein] <=> 3-Ketoglutaryl-[acp] methyl ester + CO2 + Acyl-carrier protein (R10115, EC 2.3.1.179). Catalysed by 3-oxoacyl-[acyl-carrier-protein] synthase II: fabF (ACFFDA_16775).
3. 3-Ketoglutaryl-[acp] methyl ester => 3-Hydroxyglutaryl-[acp] methyl ester. 3-Ketoglutaryl-[acp] methyl ester + NADPH + H+ <=> 3-Hydroxyglutaryl-[acp] methyl ester + NADP+ (R10116, EC 1.1.1.100). Catalysed by 3-oxoacyl-[acyl-carrier protein] reductase: ACFFDA_03240, ACFFDA_09310, ACFFDA_15355, ACFFDA_19705.
4. 3-Hydroxyglutaryl-[acp] methyl ester => Enoylglutaryl-[acp] methyl ester. Reaction R10117.
5. Enoylglutaryl-[acp] methyl ester => Glutaryl-[acp] methyl ester. Enoylglutaryl-[acp] methyl ester + NADPH + H+ <=> Glutaryl-[acp] methyl ester + NADP+ (R10118, EC 1.3.1.10). Catalysed by enoyl-[acyl-carrier protein] reductase I: fabI (ACFFDA_22450).
6. Glutaryl-[acp] methyl ester => 3-Ketopimeloyl-[acp] methyl ester. Glutaryl-[acp] methyl ester + Malonyl-[acyl-carrier protein] <=> 3-Ketopimeloyl-[acp] methyl ester + CO2 + Acyl-carrier protein (R10119, EC 2.3.1.179). Catalysed by 3-oxoacyl-[acyl-carrier-protein] synthase II: fabF.
7. 3-Ketopimeloyl-[acp] methyl ester => 3-Hydroxypimeloyl-[acp] methyl ester. 3-Ketopimeloyl-[acp] methyl ester + NADPH + H+ <=> 3-Hydroxypimeloyl-[acp] methyl ester + NADP+ (R10120, EC 1.1.1.100). Catalysed by 3-oxoacyl-[acyl-carrier protein] reductase: ACFFDA_03240, ACFFDA_09310, ACFFDA_15355, ACFFDA_19705.
8. 3-Hydroxypimeloyl-[acp] methyl ester => Enoylpimeloyl-[acp] methyl ester. Reaction R10121.
9. Enoylpimeloyl-[acp] methyl ester => Pimeloyl-[acyl-carrier protein] methyl ester. Enoylpimeloyl-[acp] methyl ester + NADPH + H+ <=> Pimeloyl-[acyl-carrier protein] methyl ester + NADP+ (R10122, EC 1.3.1.10). Catalysed by enoyl-[acyl-carrier protein] reductase I: fabI.
10. Pimeloyl-[acyl-carrier protein] methyl ester => Pimeloyl-[acyl-carrier protein]. Reaction R09725.

## Further reactions
- 7,8-Diaminononanoate => Dethiobiotin. ATP + 7,8-Diaminononanoate + CO2 <=> ADP + Orthophosphate + Dethiobiotin (R03182, EC 6.3.3.3). Catalysed by dethiobiotin synthetase: bioD (ACFFDA_20560).
- Dethiobiotin => Biotin. Dethiobiotin + Sulfur donor + 2 S-Adenosyl-L-methionine + 2 e- + 2 H+ <=> Biotin + 2 L-Methionine + 2 5'-Deoxyadenosine (R01078, EC 2.8.1.6). Catalysed by biotin synthase: bioB (ACFFDA_05500), bioB (ACFFDA_12705).
- 8-Amino-7-(carboxyamino)nonanoate => Dethiobiotin. 8-Amino-7-(carboxyamino)nonanoate + ATP <=> Dethiobiotin + ADP + Orthophosphate (R12934, EC 6.3.3.3). Catalysed by dethiobiotin synthetase: bioD.

## Modules complete in this genome
- Biotin biosynthesis, pimeloyl-ACP/CoA => biotin (M00123)
- Pimeloyl-ACP biosynthesis, BioC-BioH pathway, malonyl-ACP => pimeloyl-ACP (M00572)
